# De Novo Triacylglycerol Biosynthesis TG(20:2(11Z,14Z)/15:0/22:5(4Z,7Z,10Z,13Z,16Z)) (SMP0034541, PW035443)

Organism: Homo sapiens
Category: Metabolite Pathway / Metabolic

## Description
A triglyceride (TG, triacylglycerol, TAG, or triacylglyceride) is an ester derived from glycerol and three fatty acids. Triglycerides are the main constituents of body fat in humans and other animals, as well as vegetable fat. They are also present in the blood to enable the bidirectional transference of adipose fat and blood glucose from the liver, and are a major component of human skin oils. (Wikipedia) De novo biosynthesis of triglycerides is also known as the phosphatidic acid pathway, and it is mainly associated with the liver and adipose tissue. All membrane-localized enzymes are coloured dark green in the image. First, dihydroxyacetone phosphate (or glycerone phosphate) from glycolysis is used by the cytosolic enzyme glycerol-3-phosphate dehydrogenase [NAD(+)] to synthesize sn-glycerol 3-phosphate. Second, the mitochondrial outer membrane enzyme glycerol-3-phosphate acyltransferase esterifies an acyl-group to the sn-1 position of sn-glycerol 3-phosphate to form 1-acyl-sn-glycerol 3-phosphate (lysophosphatidic acid or LPA). The next three steps are localized to the endoplasmic reticulum membrane. The enzyme 1-acyl-sn-glycerol-3-phosphate acyltransferase converts LPA into phosphatidic acid (1,2-diacyl-sn-glycerol 3-phosphate) by esterifying an acyl-group to the sn-2 position of the glycerol backbone. Next, magnesium-dependent phosphatidate phosphatase catalyzes the conversion of phosphatidic acid into diacylglycerol. Last, the enzyme diacylglycerol O-acyltransferase synthesizes triacylglycerol from diacylglycerol and a fatty acyl-CoA.

## Reactions
1. NADH + Dihydroxyacetone phosphate + Hydrogen Ion => NAD + Glycerol 3-phosphate; catalyst: Glycerol-3-phosphate dehydrogenase [NAD(+)], cytoplasmic (GPD1)
2. Eicosadienoyl-CoA + Glycerol 3-phosphate => Coenzyme A + LPA(20:2(11Z,14Z)/0:0); catalyst: Glycerol-3-phosphate acyltransferase 1, mitochondrial (GPAM)
3. Pentadecanoyl-CoA + LPA(20:2(11Z,14Z)/0:0) => Coenzyme A + PA(20:2(11Z,14Z)/15:0); catalyst: 1-acyl-sn-glycerol-3-phosphate acyltransferase alpha (AGPAT1)
4. PA(20:2(11Z,14Z)/15:0) + Water => DG(20:2(11Z,14Z)/15:0/0:0) + Phosphate; catalyst: Phosphatidate phosphatase LPIN1 (LPIN1)
5. DG(20:2(11Z,14Z)/15:0/0:0) + Osbondoyl-CoA => Coenzyme A + TG(20:2(11Z,14Z)/15:0/22:5(4Z,7Z,10Z,13Z,16Z)); catalyst: Diacylglycerol O-acyltransferase 1 (DGAT1)

## Linked pathways
Glycolysis via Dihydroxyacetone phosphate

## Proteins
Glycerol-3-phosphate acyltransferase 1, mitochondrial (GPAM, Q9HCL2); Glycerol-3-phosphate dehydrogenase [NAD(+)], cytoplasmic (GPD1, P21695); 1-acyl-sn-glycerol-3-phosphate acyltransferase alpha (AGPAT1, Q99943); Diacylglycerol O-acyltransferase 1 (DGAT1, O75907); Phosphatidate phosphatase LPIN1 (LPIN1, Q14693)

## Metabolites
Coenzyme A; DG(20:2(11Z,14Z)/15:0/0:0); Dihydroxyacetone phosphate; Eicosadienoyl-CoA; Glycerol 3-phosphate; Hydrogen Ion; LPA(20:2(11Z,14Z)/0:0); NAD; NADH; Osbondoyl-CoA; PA(20:2(11Z,14Z)/15:0); Pentadecanoyl-CoA; Phosphate; TG(20:2(11Z,14Z)/15:0/22:5(4Z,7Z,10Z,13Z,16Z)); Water

## References
PMID 18238778, PMID 21873652, PMID 16214399, PMID 8944226, PMID 24549054, PMID 7772607, PMID 14702039, PMID 17974005